Acyl-CoA hydrolysis in Homo sapiens
Subsystem of blankName (saracardoso/Metabolic_Models), a genome-scale metabolic model of Homo sapiens. It holds 62 reactions and 8 genes.

reaction | equation | compartment | EC | gene rule | PMID
MAR00154 | H2O + propanoyl-CoA → CoA + H+ + propanoate | cytosol | 3.1.2.2 | ACOT7 or ACOT2 or ACOT9 or BAAT or ACOT4 or ACOT1 or ACOT6 | 11013297, 11013297
MAR00189 | H2O + lauroyl-CoA → CoA + H+ + lauric acid | cytosol | 3.1.2.2 | ACOT7 or ACOT2 or BAAT or ACOT4 or ACOT1 or ACOT6 | - Closed in the default model.
MAR00193 | H2O + tridecanoyl-CoA → CoA + H+ + tridecylic acid | cytosol | 3.1.2.2 | ACOT7 or ACOT2 or BAAT or ACOT4 or ACOT1 or ACOT6 | - Closed in the default model.
MAR00197 | H2O + myristoyl-CoA → CoA + H+ + myristic acid | cytosol | 3.1.2.2 | ACOT7 or ACOT2 or BAAT or ACOT4 or ACOT1 or ACOT6 | - Closed in the default model.
MAR00201 | (9E)-tetradecenoyl-CoA + H2O → (9E)-tetradecenoic acid + CoA + H+ | cytosol | 3.1.2.2 | ACOT7 or ACOT2 or BAAT or ACOT4 or ACOT1 or ACOT6 | - Closed in the default model.
MAR00206 | (7Z)-tetradecenoyl-CoA + H2O → (7Z)-tetradecenoic acid + CoA + H+ | cytosol | 3.1.2.2 | ACOT7 or ACOT2 or BAAT or ACOT4 or ACOT1 or ACOT6 | - Closed in the default model.
MAR00210 | 5-tetradecenoyl-CoA + H2O → CoA + H+ + physeteric acid | cytosol | 3.1.2.2 | ACOT7 or ACOT2 or BAAT or ACOT4 or ACOT1 or ACOT6 | - Closed in the default model.
MAR00214 | H2O + pentadecanoyl-CoA → CoA + H+ + pentadecylic acid | cytosol | 3.1.2.2 | ACOT7 or ACOT2 or BAAT or ACOT4 or ACOT1 or ACOT6 | - Closed in the default model.
MAR00223 | H2O + palmitoyl-CoA → CoA + H+ + palmitate | cytosol | 3.1.2.2 | ACOT7 or ACOT2 or BAAT or ACOT4 or ACOT1 or ACOT6 | - Closed in the default model.
MAR00230 | H2O + palmitoleoyl-CoA → CoA + H+ + palmitolate | cytosol | 3.1.2.2 | ACOT7 or ACOT2 or BAAT or ACOT4 or ACOT1 or ACOT6 | - Closed in the default model.
MAR00234 | 7-hexadecenoyl-CoA + H2O → 7-palmitoleic acid + CoA + H+ | cytosol | 3.1.2.2 | ACOT7 or ACOT2 or BAAT or ACOT4 or ACOT1 or ACOT6 | - Closed in the default model.
MAR00238 | H2O + heptadecanoyl-CoA → CoA + H+ + margaric acid | cytosol | 3.1.2.2 | ACOT7 or ACOT2 or BAAT or ACOT4 or ACOT1 or ACOT6 | - Closed in the default model.
MAR00242 | (10Z)-heptadecenoyl-CoA + H2O → (10Z)-heptadecenoic acid + CoA + H+ | cytosol | 3.1.2.2 | ACOT7 or ACOT2 or BAAT or ACOT4 or ACOT1 or ACOT6 | - Closed in the default model.
MAR00246 | 9-heptadecenoyl-CoA + H2O → 9-heptadecylenic acid + CoA + H+ | cytosol | 3.1.2.2 | ACOT7 or ACOT2 or BAAT or ACOT4 or ACOT1 or ACOT6 | - Closed in the default model.
MAR00250 | H2O + stearoyl-CoA → CoA + H+ + stearate | cytosol | 3.1.2.2 | ACOT7 or ACOT2 or BAAT or ACOT4 or ACOT1 or ACOT6 | 10092594, 9153233, 16103133, 16940157, 16103133, 16940157, 10578051, 16103133, 16940157, 16103133, 16940157, 16103133, 16940157, 16940157 Closed in the default model.
MAR00256 | (13Z)-octadecenoyl-CoA + H2O → (13Z)-octadecenoic acid + CoA + H+ | cytosol | 3.1.2.2 | ACOT7 or ACOT2 or BAAT or ACOT4 or ACOT1 or ACOT6 | - Closed in the default model.
MAR00260 | cis-vaccenoyl-CoA + H2O → cis-vaccenic acid + CoA + H+ | cytosol | 3.1.2.2 | ACOT7 or ACOT2 or BAAT or ACOT4 or ACOT1 or ACOT6 | - Closed in the default model.
MAR00264 | H2O + oleoyl-CoA → CoA + H+ + oleate | cytosol | 3.1.2.2 | ACOT7 or ACOT2 or BAAT or ACOT4 or ACOT1 or ACOT6 | - Closed in the default model.
MAR00268 | (9E)-octadecenoyl-CoA + H2O → CoA + elaidate + H+ | cytosol | 3.1.2.2 | ACOT7 or ACOT2 or BAAT or ACOT4 or ACOT1 or ACOT6 | - Closed in the default model.
MAR00272 | (7Z)-octadecenoyl-CoA + H2O → (7Z)-octadecenoic acid + CoA + H+ | cytosol | 3.1.2.2 | ACOT7 or ACOT2 or BAAT or ACOT4 or ACOT1 or ACOT6 | - Closed in the default model.
MAR00276 | (6Z,9Z)-octadecadienoyl-CoA + H2O → (6Z,9Z)-octadecadienoic acid + CoA + H+ | cytosol | 3.1.2.2 | ACOT7 or ACOT2 or BAAT or ACOT4 or ACOT1 or ACOT6 | - Closed in the default model.
MAR00280 | H2O + nonadecanoyl-CoA → CoA + H+ + nonadecylic acid | cytosol | 3.1.2.2 | ACOT7 or ACOT2 or BAAT or ACOT4 or ACOT1 or ACOT6 | - Closed in the default model.
MAR00284 | eicosanoyl-CoA + H2O → CoA + eicosanoate + H+ | cytosol | 3.1.2.2 | ACOT7 or ACOT2 or BAAT or ACOT4 or ACOT1 or ACOT6 | 10092594, 9153233, 16103133, 16940157, 16103133, 16940157, 10578051, 16103133, 16940157, 16103133, 16940157, 16103133, 16940157, 16940157 Closed in the default model.
MAR00290 | (13Z)-eicosenoyl-CoA + H2O → (13Z)-eicosenoic acid + CoA + H+ | cytosol | 3.1.2.2 | ACOT7 or ACOT2 or BAAT or ACOT4 or ACOT1 or ACOT6 | - Closed in the default model.
MAR00294 | (11Z)-eicosenoyl-CoA + H2O → cis-gondoic acid + CoA + H+ | cytosol | 3.1.2.2 | ACOT7 or ACOT2 or BAAT or ACOT4 or ACOT1 or ACOT6 | - Closed in the default model.
MAR00298 | 9-eicosenoyl-CoA + H2O → 9-eicosenoic acid + CoA + H+ | cytosol | 3.1.2.2 | ACOT7 or ACOT2 or BAAT or ACOT4 or ACOT1 or ACOT6 | - Closed in the default model.
MAR00302 | (8Z,11Z)-eicosadienoyl-CoA + H2O → 8,11-eicosadienoic acid + CoA + H+ | cytosol | 3.1.2.2 | ACOT7 or ACOT2 or BAAT or ACOT4 or ACOT1 or ACOT6 | - Closed in the default model.
MAR00306 | (5Z,8Z,11Z)-eicosatrienoyl-CoA + H2O → CoA + H+ + mead acid | cytosol | 3.1.2.2 | ACOT7 or ACOT2 or BAAT or ACOT4 or ACOT1 or ACOT6 | - Closed in the default model.
MAR00310 | H2O + heneicosanoyl-CoA → CoA + H+ + henicosanoic acid | cytosol | 3.1.2.2 | ACOT7 or ACOT2 or BAAT or ACOT4 or ACOT1 or ACOT6 | - Closed in the default model.
MAR00314 | docosanoyl-CoA + H2O → behenic acid + CoA + H+ | cytosol | 3.1.2.2 | ACOT7 or ACOT2 or BAAT or ACOT4 or ACOT1 or ACOT6 | 10092594, 9153233, 16103133, 16940157, 16103133, 16940157, 10578051, 16103133, 16940157, 16103133, 16940157, 16103133, 16940157, 16940157 Closed in the default model.
MAR00320 | (13Z)-docosenoyl-CoA + H2O → cis-erucic acid + CoA + H+ | cytosol | 3.1.2.2 | ACOT7 or ACOT2 or BAAT or ACOT4 or ACOT1 or ACOT6 | - Closed in the default model.
MAR00324 | (11Z)-docosenoyl-CoA + H2O → cis-cetoleic acid + CoA + H+ | cytosol | 3.1.2.2 | ACOT7 or ACOT2 or BAAT or ACOT4 or ACOT1 or ACOT6 | - Closed in the default model.
MAR00328 | H2O + tricosanoyl-CoA → CoA + H+ + tricosanoic acid | cytosol | 3.1.2.2 | ACOT7 or ACOT2 or BAAT or ACOT4 or ACOT1 or ACOT6 | - Closed in the default model.
MAR00332 | H2O + tetracosanoyl-CoA → CoA + H+ + lignocerate | cytosol | 3.1.2.2 | ACOT7 or ACOT2 or BAAT or ACOT4 or ACOT1 or ACOT6 | 10092594, 9153233, 16103133, 16940157, 16103133, 16940157, 10578051, 16103133, 16940157, 16103133, 16940157, 16103133, 16940157, 16940157 Closed in the default model.
MAR00338 | (15Z)-tetracosenoyl-CoA + H2O → CoA + H+ + nervonic acid | cytosol | 3.1.2.2 | ACOT7 or ACOT2 or BAAT or ACOT4 or ACOT1 or ACOT6 | - Closed in the default model.
MAR00342 | H2O + hexacosanoyl-CoA → cerotic acid + CoA + H+ | cytosol | 3.1.2.2 | ACOT7 or ACOT2 or BAAT or ACOT4 or ACOT1 or ACOT6 | - Closed in the default model.
MAR00346 | H2O + hexacosenoyl-CoA → CoA + H+ + ximenic acid | cytosol | 3.1.2.2 | ACOT7 or ACOT2 or BAAT or ACOT4 or ACOT1 or ACOT6 | - Closed in the default model.
MAR00350 | H2O + linolenoyl-CoA → CoA + H+ + linolenate | cytosol | 3.1.2.2 | ACOT7 or ACOT2 or BAAT or ACOT4 or ACOT1 or ACOT6 | - Closed in the default model.
MAR00354 | (6Z,9Z,12Z,15Z)-octadecatetraenoyl-CoA + H2O → CoA + H+ + stearidonic acid | cytosol | 3.1.2.2 | ACOT7 or ACOT2 or BAAT or ACOT4 or ACOT1 or ACOT6 | - Closed in the default model.
MAR00358 | (8Z,11Z,14Z,17Z)-eicosatetraenoyl-CoA + H2O → CoA + H+ + omega-3-arachidonic acid | cytosol | 3.1.2.2 | ACOT7 or ACOT2 or BAAT or ACOT4 or ACOT1 or ACOT6 | - Closed in the default model.
MAR00362 | (5Z,8Z,11Z,14Z,17Z)-eicosapentaenoyl-CoA + H2O → CoA + EPA + H+ | cytosol | 3.1.2.2 | ACOT7 or ACOT2 or BAAT or ACOT4 or ACOT1 or ACOT6 | - Closed in the default model.
MAR00366 | (7Z,10Z,13Z,16Z,19Z)-docosapentaenoyl-CoA + H2O → CoA + DPA + H+ | cytosol | 3.1.2.2 | ACOT7 or ACOT2 or BAAT or ACOT4 or ACOT1 or ACOT6 | - Closed in the default model.
MAR00370 | (9Z,12Z,15Z,18Z,21Z)-tetracosapentaenoyl-CoA + H2O → (9Z,12Z,15Z,18Z,21Z)-TPA + CoA + H+ | cytosol | 3.1.2.2 | ACOT7 or ACOT2 or BAAT or ACOT4 or ACOT1 or ACOT6 | - Closed in the default model.
MAR00374 | (6Z,9Z,12Z,15Z,18Z,21Z)-tetracosahexaenoyl-CoA + H2O → (6Z,9Z,12Z,15Z,18Z,21Z)-THA + CoA + H+ | cytosol | 3.1.2.2 | ACOT7 or ACOT2 or BAAT or ACOT4 or ACOT1 or ACOT6 | - Closed in the default model.
MAR00378 | (4Z,7Z,10Z,13Z,16Z,19Z)-docosahexaenoyl-CoA + H2O → CoA + DHA + H+ | cytosol | 3.1.2.2 | ACOT7 or ACOT2 or BAAT or ACOT4 or ACOT1 or ACOT6 | - Closed in the default model.
MAR00382 | (11Z,14Z,17Z)-eicosatrienoyl-CoA + H2O → (11Z,14Z,17Z)-eicosatrienoic acid + CoA + H+ | cytosol | 3.1.2.2 | ACOT7 or ACOT2 or BAAT or ACOT4 or ACOT1 or ACOT6 | - Closed in the default model.
MAR00386 | 13,16,19-docosatrienoyl-CoA + H2O → 13,16,19-docosatrienoic acid + CoA + H+ | cytosol | 3.1.2.2 | ACOT7 or ACOT2 or BAAT or ACOT4 or ACOT1 or ACOT6 | - Closed in the default model.
MAR00390 | 10,13,16,19-docosatetraenoyl-CoA + H2O → 10,13,16,19-docosatetraenoic acid + CoA + H+ | cytosol | 3.1.2.2 | ACOT7 or ACOT2 or BAAT or ACOT4 or ACOT1 or ACOT6 | - Closed in the default model.
MAR00394 | 12,15,18,21-tetracosatetraenoyl-CoA + H2O → 12,15,18,21-tetracosatetraenoic acid + CoA + H+ | cytosol | 3.1.2.2 | ACOT7 or ACOT2 or BAAT or ACOT4 or ACOT1 or ACOT6 | - Closed in the default model.
MAR00398 | H2O + linoleoyl-CoA → CoA + H+ + linoleate | cytosol | 3.1.2.2 | ACOT7 or ACOT2 or BAAT or ACOT4 or ACOT1 or ACOT6 | - Closed in the default model.
MAR00402 | gamma-linolenoyl-CoA + H2O → CoA + gamma-linolenate + H+ | cytosol | 3.1.2.2 | ACOT7 or ACOT2 or BAAT or ACOT4 or ACOT1 or ACOT6 | - Closed in the default model.
MAR00406 | dihomo-gamma-linolenoyl-CoA + H2O → CoA + dihomo-gamma-linolenate + H+ | cytosol | 3.1.2.2 | ACOT7 or ACOT2 or BAAT or ACOT4 or ACOT1 or ACOT6 | - Closed in the default model.
MAR00410 | arachidonyl-CoA + H2O → arachidonate + CoA + H+ | cytosol | 3.1.2.2 | ACOT7 or ACOT2 or BAAT or ACOT4 or ACOT1 or ACOT6 | - Closed in the default model.
MAR00414 | (7Z,10Z,13Z,16Z)-docosatetraenoyl-CoA + H2O → adrenic acid + CoA + H+ | cytosol | 3.1.2.2 | ACOT7 or ACOT2 or BAAT or ACOT4 or ACOT1 or ACOT6 | - Closed in the default model.
MAR00418 | (9Z,12Z,15Z,18Z)-tetracosatetraenoyl-CoA + H2O → (9Z,12Z,15Z,18Z)-TTA + CoA + H+ | cytosol | 3.1.2.2 | ACOT7 or ACOT2 or BAAT or ACOT4 or ACOT1 or ACOT6 | - Closed in the default model.
MAR00422 | (6Z,9Z,12Z,15Z,18Z)-tetracosapentaenoyl-CoA + H2O → (6Z,9Z,12Z,15Z,18Z)-TPA + CoA + H+ | cytosol | 3.1.2.2 | ACOT7 or ACOT2 or BAAT or ACOT4 or ACOT1 or ACOT6 | - Closed in the default model.
MAR00426 | (4Z,7Z,10Z,13Z,16Z)-docosapentaenoyl-CoA + H2O → (4Z,7Z,10Z,13Z,16Z)-DPA + CoA + H+ | cytosol | 3.1.2.2 | ACOT7 or ACOT2 or BAAT or ACOT4 or ACOT1 or ACOT6 | - Closed in the default model.
MAR00430 | (11Z,14Z)-eicosadienoyl-CoA + H2O → (11Z,14Z)-eicosadienoic acid + CoA + H+ | cytosol | 3.1.2.2 | ACOT7 or ACOT2 or BAAT or ACOT4 or ACOT1 or ACOT6 | - Closed in the default model.
MAR00434 | (13Z,16Z)-docosadienoyl-CoA + H2O → (13Z,16Z)-docosadienoic acid + CoA + H+ | cytosol | 3.1.2.2 | ACOT7 or ACOT2 or BAAT or ACOT4 or ACOT1 or ACOT6 | - Closed in the default model.
MAR00438 | 10,13,16-docosatrienoyl-CoA + H2O → 10,13,16-docosatriynoic acid + CoA + H+ | cytosol | 3.1.2.2 | ACOT7 or ACOT2 or BAAT or ACOT4 or ACOT1 or ACOT6 | - Closed in the default model.
MAR03475 | acetyl-CoA + H2O → acetate + CoA + H+ | peroxisome | 3.1.2.27 | ACOT8 | 10092594, 16756494
MAR03477 | formyl-CoA + H2O → CoA + formate + H+ | cytosol | - | - | 9166898

Genes: ACOT7, ACOT2, ACOT9, BAAT, ACOT4, ACOT1, ACOT6, ACOT8